Transport reactions in Homo sapiens (part 12 of 21)
Subsystem of blankName (saracardoso/Metabolic_Models), a genome-scale metabolic model of Homo sapiens. It holds 4034 reactions and 586 genes.

reaction | equation | compartment | EC | gene rule | PMID
MAR08844 | 1D-myo-inositol-bisdiphosphate-tetrakisphosphate [cytosol] → 1D-myo-inositol-bisdiphosphate-tetrakisphosphate [nucleus] | several | - | - | - Closed in the default model.
MAR08845 | triphosphate [cytosol] ⇌ triphosphate [nucleus] | several | - | - | -
MAR08909 | IDP [cytosol] → IDP [nucleus] | several | - | - | - Closed in the default model.
MAR09673 | tetrahydrobiopterin [nucleus] ⇌ tetrahydrobiopterin [cytosol] | several | - | - | -
Transport of 5,6,7,8-Tetrahydrobiopterin | tetrahydrobiopterin [cytosol] ⇌ tetrahydrobiopterin [extracellular] | several | - | - | 24870542
MAR09674 | 1,2-diacylglycerol-LD-TAG pool [nucleus] → 1,2-diacylglycerol-LD-TAG pool [cytosol] | several | - | - | - Closed in the default model.
Diacylglycerol Transport | 1,2-diacylglycerol-LD-TAG pool [extracellular] ⇌ 1,2-diacylglycerol-LD-TAG pool [cytosol] | several | 2.7.1.107 | - | -
MAR00769 | glucosylceramide pool [cytosol] → glucosylceramide pool [lysosome] | several | - | - | - Closed in the default model.
MAR00791 | D-galactosyl-N-acylsphingosine [cytosol] → D-galactosyl-N-acylsphingosine [lysosome] | several | - | - | - Closed in the default model.
MAR00796 | SM pool [cytosol] → SM pool [lysosome] | several | - | - | - Closed in the default model.
MAR05249 | SM pool [lysosome] → SM pool [endoplasmic reticulum] | several | - | - | -
MAR00771 | SM pool [cytosol] ⇌ SM pool [endoplasmic reticulum] | several | - | - | -
MAR00798 | sphingosine [cytosol] → sphingosine [lysosome] | several | - | - | - Closed in the default model.
MAR00802 | globotriaosylceramide [cytosol] ⇌ globotriaosylceramide [lysosome] | several | - | - | -
MAR00831 | GM1 [cytosol] → GM1 [lysosome] | several | - | - | - Closed in the default model.
MAR00913 | psychosine [cytosol] → psychosine [lysosome] | several | - | - | - Closed in the default model.
MAR00929 | PAPS [cytosol] → PAPS [lysosome] | several | - | - | - Closed in the default model.
MAR02087 | 4-hydroxy-17beta-estradiol [cytosol] → 4-hydroxy-17beta-estradiol [lysosome] | several | - | - | - Closed in the default model.
MAR02090 | 17beta-estradiol-3,4-semiquinone [cytosol] → 17beta-estradiol-3,4-semiquinone [lysosome] | several | - | - | - Closed in the default model.
MAR02101 | 17beta-estradiol-2,3-semiquinone [cytosol] → 17beta-estradiol-2,3-semiquinone [lysosome] | several | - | - | - Closed in the default model.
MAR03987 | chitobiose [extracellular] → chitobiose [lysosome] | several | - | - | 17267599
MAR04887 | H2O [cytosol] → H2O [lysosome] | several | - | - | 3888072, 4684694
MAR04907 | ADP [lysosome] + ATP [cytosol] → ADP [cytosol] + ATP [lysosome] | several | - | NME1-NME2 or NME3 or NME4 or NME5 or NME7 or AK9 or NME6 or NME1 or NME2 | 1459, 18406340, 8132483, 14598172
MAR04962 | N-acetylglucosamine [lysosome] → N-acetylglucosamine [cytosol] | several | - | - | 3988731, 6706970, 7050120
MAR04960 | N-acetylglucosamine [cytosol] → N-acetylglucosamine [endoplasmic reticulum] | several | - | - | 3988731, 6706970, 7050120 Closed in the default model.
MAR05047 | Pi [lysosome] → Pi [cytosol] | several | - | SLC25A19 | 8691743
MAR05048 | arginine [lysosome] → arginine [cytosol] | several | - | SLC36A1 | 17466261, 7718542, 10049700, 10072483, 10391915, 10574970, 11004451, 11311135, 11389679, 11557028, 11564694, 11742812, 11827462, 12117417, 12824232, 14574404, 14770310, 7690540, 9751058, 9759917, 12883891, 16288981, 1904693, 4424190, 6432599, 9868191, 15465786, 16082501
MAR05049 | asparagine [lysosome] → asparagine [cytosol] | several | - | SLC36A1 | 11452978
MAR05050 | aspartate [lysosome] → aspartate [cytosol] | several | - | SLC36A1 | -
MAR05051 | cysteine [lysosome] → cysteine [cytosol] | several | - | SLC36A1 | 911815
MAR05052 | glutamine [lysosome] → glutamine [cytosol] | several | - | SLC36A1 | 11311135, 11742806, 15280038, 16785209, 9829974
MAR05053 | glycine [lysosome] → glycine [cytosol] | several | - | SLC36A1 | 16171773, 911815 Closed in the default model.
MAR05054 | histidine [lysosome] → histidine [cytosol] | several | - | SLC36A1 | 14770310, 11004451, 15465786, 16082501, 17466261, 7718542, 10049700, 10072483, 10391915, 10574970, 11311135, 11389679, 11557028, 11564694, 11742812, 11827462, 12117417, 12824232, 14574404, 7690540, 9751058, 9759917, 12883891, 16288981, 1904693, 4424190, 6432599, 9868191 Closed in the default model.
MAR05055 | leucine [lysosome] → leucine [cytosol] | several | - | SLC36A1 | 911815, 12930836, 16288981
MAR05056 | lysine [lysosome] → lysine [cytosol] | several | - | SLC36A1 | 17466261, 7718542, 10049700, 10072483, 10391915, 10574970, 11004451, 11311135, 11389679, 11557028, 11564694, 11742812, 11827462, 12117417, 12824232, 14574404, 14770310, 7690540, 9751058, 9759917, 12883891, 16288981, 1904693, 4424190, 6432599, 9868191, 15465786, 16082501
MAR05057 | methionine [lysosome] → methionine [cytosol] | several | - | SLC36A1 | 12930836, 16288981, 911815, 10049700, 10574970, 11389679, 11557028, 11564694, 12824232, 14574404
MAR05058 | phenylalanine [lysosome] → phenylalanine [cytosol] | several | - | SLC36A1 | 10049700, 10574970, 11389679, 11557028, 11564694, 12824232, 14574404
MAR05059 | proline [lysosome] → proline [cytosol] | several | - | SLC36A1 | 11004451, 911815 Closed in the default model.
MAR05060 | serine [lysosome] → serine [cytosol] | several | - | SLC36A1 | 11004451, 911815
MAR05061 | tryptophan [lysosome] → tryptophan [cytosol] | several | - | SLC36A1 | -
MAR05062 | tyrosine [lysosome] → tyrosine [cytosol] | several | - | OCA2 or SLC36A1 | 12930836, 16288981, 911815, 10049700, 10574970, 11389679, 11557028, 11564694, 12824232, 14574404
MAR05063 | valine [lysosome] → valine [cytosol] | several | - | SLC36A1 | -
MAR05064 | alanine [lysosome] → alanine [cytosol] | several | - | SLC36A1 | 4684694, 911815 Closed in the default model.
MAR05065 | isoleucine [lysosome] → isoleucine [cytosol] | several | - | SLC36A1 | 11004451, 11078698, 11311135, 11742806, 16785209, 911815
MAR05066 | threonine [lysosome] → threonine [cytosol] | several | - | SLC36A1 | 911815
MAR05067 | glutamate [lysosome] → glutamate [cytosol] | several | - | SLC36A1 | -
MAR05226 | GM2A [cytosol] → GM2A [lysosome] | several | - | - | - Closed in the default model.
MAR05228 | apocytochrome-C [cytosol] → apocytochrome-C [lysosome] | several | - | - | - Closed in the default model.
MAR05230 | LPL [cytosol] → LPL [lysosome] | several | - | - | - Closed in the default model.
MAR07199 | [protein]-L-serine [cytosol] → [protein]-L-serine [lysosome] | several | - | - | - Closed in the default model.
MAR07198 | [protein]-L-serine [lysosome] ⇌ [protein]-L-serine [endoplasmic reticulum] | several | - | - | -
MAR07432 | [protein]-L-serine [Golgi apparatus] ⇌ [protein]-L-serine [lysosome] | several | - | - | -
MAR07252 | D-xylose [lysosome] → D-xylose [cytosol] | several | - | - | -
MAR08867 | D-xylose [cytosol] ⇌ D-xylose [extracellular] | several | - | SLC2A3 | -
MAR07283 | [protein]-L-asparagine [cytosol] → [protein]-L-asparagine [lysosome] | several | - | - | - Closed in the default model.
MAR07284 | [protein]-L-asparagine [lysosome] ⇌ [protein]-L-asparagine [endoplasmic reticulum] | several | - | - | -
MAR07430 | mannose [lysosome] → mannose [cytosol] | several | - | - | -
MAR04973 | mannose [cytosol] ⇌ mannose [extracellular] | several | - | SLC2A3 or SLC2A1 or SLC2A2 | 12750891
MAR04975 | mannose [extracellular] + Na+ [extracellular] → mannose [cytosol] + Na+ [cytosol] | several | - | SLC5A9 | - Closed in the default model.
MAR07470 | UDP-N-acetyl-D-galactosamine [cytosol] ⇌ UDP-N-acetyl-D-galactosamine [lysosome] | several | - | - | -
MAR07711 | AMP [cytosol] → AMP [lysosome] | several | - | - | - Closed in the default model.
MAR07720 | CMP [cytosol] → CMP [lysosome] | several | - | - | - Closed in the default model.
MAR07724 | dTMP [cytosol] → dTMP [lysosome] | several | - | - | - Closed in the default model.
MAR07730 | CoA [cytosol] → CoA [lysosome] | several | - | - | - Closed in the default model.
MAR07732 | dephospho-CoA [cytosol] → dephospho-CoA [lysosome] | several | - | - | - Closed in the default model.
MAR07762 | H2O2 [cytosol] → H2O2 [lysosome] | several | - | - | - Closed in the default model.
MAR07799 | ATP [cytosol] + 3 H+ [cytosol] + H2O [cytosol] → ADP [cytosol] + 4 H+ [lysosome] + Pi [cytosol] | several | - | ATP6V0A1 or ATP6V1H or ATP6AP1 or ATP6V0A4 or TCIRG1 or ATP6V0B or ATP6V0D2 or ATP6V0D1 or ATP6V0A2 or ATP6V0C | - Closed in the default model.
MAR07907 | de-Fuc form of PA6 [extracellular] → de-Fuc form of PA6 [lysosome] | several | - | - | -
MAR07927 | 10-formyl-THF [cytosol] ⇌ 10-formyl-THF [lysosome] | several | - | - | -
MAR08118 | pentaglutamyl-folate(DHF) [cytosol] → pentaglutamyl-folate(DHF) [lysosome] | several | - | - | - Closed in the default model.
MAR08131 | dihydrofolate [cytosol] ⇌ dihydrofolate [lysosome] | several | - | - | -
MAR08196 | beta-GalNAc-globoside [cytosol] → beta-GalNAc-globoside [lysosome] | several | - | - | - Closed in the default model.
MAR08200 | alpha-GalNAc-globoside [cytosol] ⇌ alpha-GalNAc-globoside [lysosome] | several | - | - | -
MAR08203 | globoside [cytosol] → globoside [lysosome] | several | - | - | - Closed in the default model.
MAR08208 | sulfatide galactocerebroside [cytosol] → sulfatide galactocerebroside [lysosome] | several | - | - | - Closed in the default model.
MAR08216 | digalactosylceramide [cytosol] → digalactosylceramide [lysosome] | several | - | - | - Closed in the default model.
MAR08370 | N-acetylgalactosamine [lysosome] → N-acetylgalactosamine [cytosol] | several | - | - | -
MAR08193 | N-acetylgalactosamine [cytosol] → N-acetylgalactosamine [Golgi apparatus] | several | - | - | - Closed in the default model.
N-Acetylgalactosamine Export | N-acetylgalactosamine [cytosol] → N-acetylgalactosamine [extracellular] | several | - | - | 25901891
MAR08588 | maltose [cytosol] → maltose [lysosome] | several | - | - | - Closed in the default model.
MAR08590 | maltotriose [cytosol] → maltotriose [lysosome] | several | - | - | - Closed in the default model.
MAR08753 | methanol [cytosol] → methanol [lysosome] | several | - | - | - Closed in the default model.
MAR08765 | galactose [lysosome] → galactose [cytosol] | several | - | - | -
MAR04858 | galactose [cytosol] → galactose [extracellular] | several | - | SLC2A3 or SLC2A1 or SLC2A8 or SLC2A2 or SLC2A10 | 11780753, 11882499, 12750891, 16669350, 1701966, 3399500 Closed in the default model.
MAR08876 | galactose [extracellular] + Na+ [extracellular] → galactose [cytosol] + Na+ [cytosol] | several | - | SLC5A9 | - Closed in the default model.
D-Galactose Transport via Proton Symport | galactose [extracellular] + 2 H+ [extracellular] ⇌ galactose [cytosol] + 2 H+ [cytosol] | several | 2.4.1.92 | SLC5A1 | 11024018, 11034615, 12748858, 2490366, 8063771
MAR08877 | galactose [extracellular] + 2 Na+ [extracellular] → galactose [cytosol] + 2 Na+ [cytosol] | several | - | SLC5A1 | - Closed in the default model.
Transport of D-Galactose from Extracellular Space to Cytosol of Mucosal Cells in Small Intestine | ATP [cytosol] + galactose [extracellular] + H2O [cytosol] + 2 Na+ [extracellular] → ADP [cytosol] + galactose [cytosol] + H+ [cytosol] + 2 Na+ [cytosol] + Pi [cytosol] | several | - | SLC5A1 | 20522896, 14642859 Closed in the default model.
MAR08858 | UDP [cytosol] ⇌ UDP [lysosome] | several | - | - | -
MAR08875 | 6-deoxy-L-galactose [lysosome] → 6-deoxy-L-galactose [cytosol] | several | - | - | -
MAR08885 | glucose [lysosome] → glucose [cytosol] | several | - | - | - Closed in the default model.
MAR05029 | glucose [cytosol] → glucose [extracellular] | several | - | SLC2A3 or SLC2A9 or SLC2A1 or SLC2A11 or SLC2A8 or SLC5A2 or SLC2A5 or SLC2A12 or SLC2A6 or SLC2A2 or SLC2A14 or SLC2A4 or SLC2A7 or SLC2A10 | 11780753, 11780754, 11882499, 16314530, 16669350, 9770484 Closed in the default model.
MAR05450 | glucose [extracellular] + Na+ [extracellular] → glucose [cytosol] + Na+ [cytosol] | several | - | SLC5A9 or SLC5A2 or SLC5A12 or SLC5A10 or SLC5A11 | 12748858 Closed in the default model.
MAR07675 | glucose [cytosol] ⇌ glucose [Golgi apparatus] | several | - | SLC2A1 | -
MAR05027 | glucose [cytosol] ⇌ glucose [endoplasmic reticulum] | several | - | SLC2A1 | 11780753, 11780754, 11882499, 16314530, 16669350, 9770484
Glucose Transport via Membrane Vesicle | glucose [endoplasmic reticulum] → glucose [extracellular] | several | 3.2.1.31 | - | 11882499 Closed in the default model.
MAR08884 | glucose [extracellular] + 2 Na+ [extracellular] → glucose [cytosol] + 2 Na+ [cytosol] | several | - | SLC5A1 | - Closed in the default model.
Transport of D-Glucose  via Proton Symport | glucose [extracellular] + 2 H+ [extracellular] → glucose [cytosol] + 2 H+ [cytosol] | several | 3.2.1.50 | SLC5A1 | 11024018, 11034615, 12748858, 2490366, 8063771 Closed in the default model.
Transport of D-Glucose from Extracellular Space to Cytosol of Mucosal Cells in Small Intestine | ATP [cytosol] + glucose [extracellular] + H2O [cytosol] + 2 Na+ [extracellular] → ADP [cytosol] + glucose [cytosol] + H+ [cytosol] + 2 Na+ [cytosol] + Pi [cytosol] | several | - | SLC5A1 | 20522896, 14642859 Closed in the default model.
MAR08908 | H+ [cytosol] + L-iduronic acid [cytosol] ⇌ H+ [lysosome] + L-iduronic acid [lysosome] | several | - | SLC17A5 | -
MAR09672 | fatty acid pool [lysosome] → fatty acid pool [cytosol] | several | - | - | - Closed in the default model.
MAR08720 | fatty acid pool [cytosol] → fatty acid pool [extracellular] | several | - | - | - Closed in the default model.
fatty acid pool transport (Cytosol to Peroxisome) | fatty acid pool [cytosol] → fatty acid pool [peroxisome] | several | - | - | - Closed in the default model.
MAR00612 | CDP-diacylglycerol-LD-PI pool [lysosome] → CDP-diacylglycerol-LD-PI pool [endoplasmic reticulum] | several | - | - | -
MAR04961 | N-acetylglucosamine [lysosome] → N-acetylglucosamine [endoplasmic reticulum] | several | - | - | 3988731, 6706970, 7050120 Closed in the default model.
MAR05250 | PI pool [lysosome] → PI pool [endoplasmic reticulum] | several | - | - | - Closed in the default model.
MAR05251 | PC-LD pool [lysosome] → PC-LD pool [endoplasmic reticulum] | several | - | - | -
MAR00461 | PC-LD pool [cytosol] ⇌ PC-LD pool [endoplasmic reticulum] | several | - | PCTP | -
MAR05252 | PE-LD pool [lysosome] → PE-LD pool [endoplasmic reticulum] | several | - | - | -
Transport of Lysophosphatidylethanolamine | 2 PE-LD pool [cytosol] ⇌ 2 PE-LD pool [endoplasmic reticulum] | several | - | FABP1 | 9555061, 18511927, 9054409, 9082452, 19019918
MAR05253 | PS-LD pool [lysosome] → PS-LD pool [endoplasmic reticulum] | several | - | - | - Closed in the default model.
MAR00466 | PS-LD pool [cytosol] ⇌ PS-LD pool [endoplasmic reticulum] | several | - | - | -
MAR05255 | 2-lysolecithin pool [lysosome] → 2-lysolecithin pool [endoplasmic reticulum] | several | - | - | -
MAR00462 | 2-lysolecithin pool [cytosol] ⇌ 2-lysolecithin pool [endoplasmic reticulum] | several | - | - | -
MAR09738 | (10Z)-heptadecenoic acid [lysosome] → (10Z)-heptadecenoic acid [cytosol] | several | - | - | - Closed in the default model.
MAR09739 | (11Z,14Z)-eicosadienoic acid [lysosome] → (11Z,14Z)-eicosadienoic acid [cytosol] | several | - | - | - Closed in the default model.
MAR09740 | (11Z,14Z,17Z)-eicosatrienoic acid [lysosome] → (11Z,14Z,17Z)-eicosatrienoic acid [cytosol] | several | - | - | - Closed in the default model.
MAR09741 | (13Z)-eicosenoic acid [lysosome] → (13Z)-eicosenoic acid [cytosol] | several | - | - | - Closed in the default model.
MAR09742 | (13Z)-octadecenoic acid [lysosome] → (13Z)-octadecenoic acid [cytosol] | several | - | - | - Closed in the default model.
MAR09743 | (13Z,16Z)-docosadienoic acid [lysosome] → (13Z,16Z)-docosadienoic acid [cytosol] | several | - | - | - Closed in the default model.
MAR09744 | (4Z,7Z,10Z,13Z,16Z)-DPA [lysosome] → (4Z,7Z,10Z,13Z,16Z)-DPA [cytosol] | several | - | - | - Closed in the default model.
MAR09745 | (6Z,9Z)-octadecadienoic acid [lysosome] → (6Z,9Z)-octadecadienoic acid [cytosol] | several | - | - | - Closed in the default model.
MAR09746 | (6Z,9Z,12Z,15Z,18Z)-TPA [lysosome] → (6Z,9Z,12Z,15Z,18Z)-TPA [cytosol] | several | - | - | - Closed in the default model.
MAR09747 | (6Z,9Z,12Z,15Z,18Z,21Z)-THA [lysosome] → (6Z,9Z,12Z,15Z,18Z,21Z)-THA [cytosol] | several | - | - | - Closed in the default model.
MAR09748 | (7Z)-octadecenoic acid [lysosome] → (7Z)-octadecenoic acid [cytosol] | several | - | - | - Closed in the default model.
MAR09749 | (7Z)-tetradecenoic acid [lysosome] → (7Z)-tetradecenoic acid [cytosol] | several | - | - | - Closed in the default model.
MAR09750 | (9E)-tetradecenoic acid [lysosome] → (9E)-tetradecenoic acid [cytosol] | several | - | - | - Closed in the default model.
MAR09751 | (9Z,12Z,15Z,18Z)-TTA [lysosome] → (9Z,12Z,15Z,18Z)-TTA [cytosol] | several | - | - | - Closed in the default model.
MAR09752 | (9Z,12Z,15Z,18Z,21Z)-TPA [lysosome] → (9Z,12Z,15Z,18Z,21Z)-TPA [cytosol] | several | - | - | - Closed in the default model.
MAR09753 | 10,13,16,19-docosatetraenoic acid [lysosome] → 10,13,16,19-docosatetraenoic acid [cytosol] | several | - | - | - Closed in the default model.
MAR09754 | 10,13,16-docosatriynoic acid [lysosome] → 10,13,16-docosatriynoic acid [cytosol] | several | - | - | - Closed in the default model.
MAR09755 | 12,15,18,21-tetracosatetraenoic acid [lysosome] → 12,15,18,21-tetracosatetraenoic acid [cytosol] | several | - | - | - Closed in the default model.
MAR09756 | 13,16,19-docosatrienoic acid [lysosome] → 13,16,19-docosatrienoic acid [cytosol] | several | - | - | - Closed in the default model.
MAR09757 | 7-palmitoleic acid [lysosome] → 7-palmitoleic acid [cytosol] | several | - | - | - Closed in the default model.
MAR09758 | 8,11-eicosadienoic acid [lysosome] → 8,11-eicosadienoic acid [cytosol] | several | - | - | - Closed in the default model.
MAR09759 | 9-eicosenoic acid [lysosome] → 9-eicosenoic acid [cytosol] | several | - | - | - Closed in the default model.
MAR09760 | 9-heptadecylenic acid [lysosome] → 9-heptadecylenic acid [cytosol] | several | - | - | - Closed in the default model.
MAR09761 | adrenic acid [lysosome] → adrenic acid [cytosol] | several | - | - | - Closed in the default model.
MAR09762 | arachidonate [lysosome] → arachidonate [cytosol] | several | - | - | - Closed in the default model.
MAR09763 | behenic acid [lysosome] → behenic acid [cytosol] | several | - | - | - Closed in the default model.
MAR09764 | cerotic acid [lysosome] → cerotic acid [cytosol] | several | - | - | - Closed in the default model.
MAR09765 | cis-cetoleic acid [lysosome] → cis-cetoleic acid [cytosol] | several | - | - | - Closed in the default model.
MAR09766 | cis-erucic acid [lysosome] → cis-erucic acid [cytosol] | several | - | - | - Closed in the default model.
MAR09767 | cis-gondoic acid [lysosome] → cis-gondoic acid [cytosol] | several | - | - | - Closed in the default model.
MAR09768 | cis-vaccenic acid [lysosome] → cis-vaccenic acid [cytosol] | several | - | - | - Closed in the default model.
MAR09769 | DHA [lysosome] → DHA [cytosol] | several | - | - | - Closed in the default model.
MAR09770 | dihomo-gamma-linolenate [lysosome] → dihomo-gamma-linolenate [cytosol] | several | - | - | - Closed in the default model.
MAR09771 | DPA [lysosome] → DPA [cytosol] | several | - | - | - Closed in the default model.
MAR09772 | eicosanoate [lysosome] → eicosanoate [cytosol] | several | - | - | - Closed in the default model.
MAR09773 | elaidate [lysosome] → elaidate [cytosol] | several | - | - | - Closed in the default model.
MAR09774 | EPA [lysosome] → EPA [cytosol] | several | - | - | - Closed in the default model.
MAR09775 | gamma-linolenate [lysosome] → gamma-linolenate [cytosol] | several | - | - | - Closed in the default model.
MAR09776 | henicosanoic acid [lysosome] → henicosanoic acid [cytosol] | several | - | - | - Closed in the default model.
MAR09777 | lauric acid [lysosome] → lauric acid [cytosol] | several | - | - | - Closed in the default model.
MAR09778 | lignocerate [lysosome] → lignocerate [cytosol] | several | - | - | - Closed in the default model.
MAR09779 | linoleate [lysosome] → linoleate [cytosol] | several | - | - | - Closed in the default model.
MAR09780 | linolenate [lysosome] → linolenate [cytosol] | several | - | - | - Closed in the default model.
MAR09781 | margaric acid [lysosome] → margaric acid [cytosol] | several | - | - | - Closed in the default model.
MAR09782 | mead acid [lysosome] → mead acid [cytosol] | several | - | - | - Closed in the default model.
MAR09783 | myristic acid [lysosome] → myristic acid [cytosol] | several | - | - | - Closed in the default model.
MAR09784 | nervonic acid [lysosome] → nervonic acid [cytosol] | several | - | - | - Closed in the default model.
MAR00339 | ATP [cytosol] + H2O [cytosol] + nervonic acid [cytosol] → ADP [cytosol] + H+ [cytosol] + nervonic acid [extracellular] + Pi [cytosol] | several | - | ABCA1 | - Closed in the default model.
MAR00336 | nervonic acid [extracellular] → nervonic acid [cytosol] | several | - | SLC27A6 or FABP3 or SLC27A1 or CD36 or SLC27A3 or FABP2 or FABP1 or FABP7 or FABP5 or SLC27A4 or FABP6 or FABP4 or FABP12 or FABP9 | -
MAR08947 | Na+ [extracellular] + nervonic acid [extracellular] → Na+ [cytosol] + nervonic acid [cytosol] | several | 6.2.1.- | SLC27A6 or SLC27A1 or SLC27A3 or SLC27A4 | - Closed in the default model.
Transport of 15-Tetracosenoate, Diffusion | ATP [cytosol] + H2O [cytosol] + nervonic acid [extracellular] → ADP [cytosol] + H+ [cytosol] + nervonic acid [cytosol] + Pi [cytosol] | several | - | SLC27A5 or SLC27A6 or SLC27A1 or SLC27A2 or SLC27A3 or SLC27A4 | 16868315, 17901542, 16357361, 17495600 Closed in the default model.
MAR09785 | nonadecylic acid [lysosome] → nonadecylic acid [cytosol] | several | - | - | - Closed in the default model.
MAR00281 | ATP [cytosol] + H2O [cytosol] + nonadecylic acid [cytosol] → ADP [cytosol] + H+ [cytosol] + nonadecylic acid [extracellular] + Pi [cytosol] | several | - | ABCA1 | - Closed in the default model.
MAR00278 | nonadecylic acid [extracellular] → nonadecylic acid [cytosol] | several | - | SLC27A6 or FABP3 or SLC27A1 or CD36 or SLC27A3 or FABP2 or FABP1 or FABP7 or FABP5 or SLC27A4 or FABP6 or FABP4 or FABP12 or FABP9 | -
MAR09786 | oleate [lysosome] → oleate [cytosol] | several | - | - | - Closed in the default model.
MAR00265 | ATP [cytosol] + H2O [cytosol] + oleate [cytosol] → ADP [cytosol] + H+ [cytosol] + oleate [extracellular] + Pi [cytosol] | several | - | ABCA1 | 16858612
MAR00262 | oleate [extracellular] → oleate [cytosol] | several | - | SLC27A6 or FABP3 or SLC27A1 or CD36 or SLC27A3 or FABP2 or FABP1 or FABP7 or FABP5 or SLC27A4 or FABP6 or FABP4 or FABP12 or FABP9 | 12883891, 12856180, 11023036, 1554704, 18021224, 4553030, 793184, 8725559, 8781017, 12739169 Closed in the default model.
Transport of Octadecenoyl Coeznyme A into the Enterocytes | 2 oleate [cytosol] → 2 oleate [endoplasmic reticulum] | several | - | FABP1 | 9555061, 18511927, 9054409, 9082452, 19019918 Closed in the default model.
MAR08940 | Na+ [extracellular] + oleate [extracellular] → Na+ [cytosol] + oleate [cytosol] | several | 6.2.1.- | SLC27A6 or SLC27A1 or SLC27A3 or SLC27A4 | - Closed in the default model.
Uptake of Octadecenoate | ATP [cytosol] + CoA [cytosol] + oleate [extracellular] → AMP [cytosol] + oleoyl-CoA [cytosol] + PPi [cytosol] | several | - | SLC27A4 | 10518211, 20086080, 12856180, 26635907 Closed in the default model.
Fatty Acid Intracellular Transport | oleoyl-CoA [cytosol] → oleoyl-CoA [peroxisome] | several | - | - | - Closed in the default model.
Postulated Transport Reaction | oleoyl-CoA [cytosol] ⇌ oleoyl-CoA [mitochondria] | several | 2.3.1.86 | - | -
MAR09787 | omega-3-arachidonic acid [lysosome] → omega-3-arachidonic acid [cytosol] | several | - | - | - Closed in the default model.
MAR00359 | ATP [cytosol] + H2O [cytosol] + omega-3-arachidonic acid [cytosol] → ADP [cytosol] + H+ [cytosol] + omega-3-arachidonic acid [extracellular] + Pi [cytosol] | several | - | ABCA1 | - Closed in the default model.
MAR00356 | omega-3-arachidonic acid [extracellular] → omega-3-arachidonic acid [cytosol] | several | - | SLC27A6 or FABP3 or SLC27A1 or CD36 or SLC27A3 or FABP2 or FABP1 or FABP7 or FABP5 or SLC27A4 or FABP6 or FABP4 or FABP12 or FABP9 | -
MAR09788 | palmitate [lysosome] → palmitate [cytosol] | several | - | - | - Closed in the default model.
MAR09789 | palmitolate [lysosome] → palmitolate [cytosol] | several | - | - | - Closed in the default model.
MAR09790 | pentadecylic acid [lysosome] → pentadecylic acid [cytosol] | several | - | - | - Closed in the default model.
MAR00215 | ATP [cytosol] + H2O [cytosol] + pentadecylic acid [cytosol] → ADP [cytosol] + H+ [cytosol] + pentadecylic acid [extracellular] + Pi [cytosol] | several | - | ABCA1 | - Closed in the default model.
MAR00212 | pentadecylic acid [extracellular] → pentadecylic acid [cytosol] | several | - | SLC27A6 or FABP3 or SLC27A1 or CD36 or SLC27A3 or FABP2 or FABP1 or FABP7 or FABP5 or SLC27A4 or FABP6 or FABP4 or FABP12 or FABP9 | -
MAR09791 | physeteric acid [lysosome] → physeteric acid [cytosol] | several | - | - | - Closed in the default model.
MAR00211 | ATP [cytosol] + H2O [cytosol] + physeteric acid [cytosol] → ADP [cytosol] + H+ [cytosol] + physeteric acid [extracellular] + Pi [cytosol] | several | - | ABCA1 | -
MAR00208 | physeteric acid [extracellular] → physeteric acid [cytosol] | several | - | SLC27A6 or FABP3 or SLC27A1 or CD36 or SLC27A3 or FABP2 or FABP1 or FABP7 or FABP5 or SLC27A4 or FABP6 or FABP4 or FABP12 or FABP9 | - Closed in the default model.
MAR09792 | stearate [lysosome] → stearate [cytosol] | several | - | - | - Closed in the default model.
MAR00253 | ATP [cytosol] + H2O [cytosol] + stearate [cytosol] → ADP [cytosol] + H+ [cytosol] + Pi [cytosol] + stearate [extracellular] | several | - | ABCA1 | 16858612
MAR00248 | stearate [extracellular] → stearate [cytosol] | several | - | SLC27A6 or FABP3 or SLC27A1 or CD36 or SLC27A3 or FABP2 or FABP1 or FABP7 or FABP5 or SLC27A4 or FABP6 or FABP4 or FABP12 or FABP9 | 12883891, 12856180, 11023036, 1554704, 18021224, 4553030, 793184, 8725559, 8781017, 12739169 Closed in the default model.
MAR08941 | Na+ [extracellular] + stearate [extracellular] → Na+ [cytosol] + stearate [cytosol] | several | 6.2.1.- | SLC27A6 or SLC27A1 or SLC27A3 or SLC27A4 | - Closed in the default model.
Uptake of Octadecanoate (N-C18:0) | ATP [cytosol] + CoA [cytosol] + stearate [extracellular] → AMP [cytosol] + PPi [cytosol] + stearoyl-CoA [cytosol] | several | - | - | 10518211, 20086080, 12856180, 26635907 Closed in the default model.
Fatty Acid Intracellular Transport | stearoyl-CoA [cytosol] → stearoyl-CoA [peroxisome] | several | 2.4.99.7 | - | - Closed in the default model.
Transport of Stearoyl Coenzyme A from Cytosol to Peroxisomes | ATP [cytosol] + H2O [cytosol] + stearoyl-CoA [cytosol] → ADP [cytosol] + H+ [cytosol] + Pi [cytosol] + stearoyl-CoA [peroxisome] | several | - | ABCD1 | - Closed in the default model.
MAR09793 | stearidonic acid [lysosome] → stearidonic acid [cytosol] | several | - | SLC27A5 | - Closed in the default model.
MAR00355 | ATP [cytosol] + H2O [cytosol] + stearidonic acid [cytosol] → ADP [cytosol] + H+ [cytosol] + Pi [cytosol] + stearidonic acid [extracellular] | several | - | ABCA1 | - Closed in the default model.
MAR00352 | stearidonic acid [extracellular] → stearidonic acid [cytosol] | several | - | SLC27A6 or FABP3 or SLC27A1 or CD36 or SLC27A3 or FABP2 or FABP1 or FABP7 or FABP5 or SLC27A4 or FABP6 or FABP4 or FABP12 or FABP9 | -
MAR09794 | tricosanoic acid [lysosome] → tricosanoic acid [cytosol] | several | - | - | - Closed in the default model.
MAR00329 | ATP [cytosol] + H2O [cytosol] + tricosanoic acid [cytosol] → ADP [cytosol] + H+ [cytosol] + Pi [cytosol] + tricosanoic acid [extracellular] | several | - | ABCA1 | -
MAR00326 | tricosanoic acid [extracellular] → tricosanoic acid [cytosol] | several | - | SLC27A6 or FABP3 or SLC27A1 or CD36 or SLC27A3 or FABP2 or FABP1 or FABP7 or FABP5 or SLC27A4 or FABP6 or FABP4 or FABP12 or FABP9 | - Closed in the default model.
MAR09795 | tridecylic acid [lysosome] → tridecylic acid [cytosol] | several | - | - | - Closed in the default model.
MAR00194 | ATP [cytosol] + H2O [cytosol] + tridecylic acid [cytosol] → ADP [cytosol] + H+ [cytosol] + Pi [cytosol] + tridecylic acid [extracellular] | several | - | ABCA1 | - Closed in the default model.
MAR00191 | tridecylic acid [extracellular] → tridecylic acid [cytosol] | several | - | SLC27A6 or FABP3 or SLC27A1 or CD36 or SLC27A3 or FABP2 or FABP1 or FABP7 or FABP5 or SLC27A4 or FABP6 or FABP4 or FABP12 or FABP9 | -
MAR09796 | ximenic acid [lysosome] → ximenic acid [cytosol] | several | - | - | - Closed in the default model.
MAR00347 | ATP [cytosol] + H2O [cytosol] + ximenic acid [cytosol] → ADP [cytosol] + H+ [cytosol] + Pi [cytosol] + ximenic acid [extracellular] | several | - | ABCA1 | - Closed in the default model.
MAR00344 | ximenic acid [extracellular] → ximenic acid [cytosol] | several | - | SLC27A6 or FABP3 or SLC27A1 or CD36 or SLC27A3 or FABP2 or FABP1 or FABP7 or FABP5 or SLC27A4 or FABP6 or FABP4 or FABP12 or FABP9 | -
MAR00731 | ceramide pool [cytosol] → ceramide pool [Golgi apparatus] | several | - | CERT1 | -
MAR00732 | CoA [cytosol] → CoA [Golgi apparatus] | several | - | - | - Closed in the default model.
MAR00918 | UDP-galactose [cytosol] + UMP [Golgi apparatus] ⇌ UDP-galactose [Golgi apparatus] + UMP [cytosol] | several | - | SLC35A3 or SLC35D2 or SLC35B4 or SLC35D2-HSD17B3 | -
MAR07715 | UMP [cytosol] → UMP [lysosome] | several | - | - | - Closed in the default model.
MAR07204 | UDP-glucuronate [cytosol] + UMP [Golgi apparatus] ⇌ UDP-glucuronate [Golgi apparatus] + UMP [cytosol] | several | - | - | -
MAR07433 | UDP-N-acetyl-D-galactosamine [cytosol] + UMP [Golgi apparatus] ⇌ UDP-N-acetyl-D-galactosamine [Golgi apparatus] + UMP [cytosol] | several | - | SLC35A2 | -
MAR07434 | UDP-N-acetylglucosamine [cytosol] + UMP [Golgi apparatus] ⇌ UDP-N-acetylglucosamine [Golgi apparatus] + UMP [cytosol] | several | - | SLC35D2 or SLC35D2-HSD17B3 | -
MAR04880 | UDP-glucuronate [cytosol] + UMP [endoplasmic reticulum] ⇌ UDP-glucuronate [endoplasmic reticulum] + UMP [cytosol] | several | - | SLC35D1 | 9759482
MAR04123 | UDP-glucuronate [cytosol] ⇌ UDP-glucuronate [endoplasmic reticulum] | several | - | - | 16611737, 18307097
MAR08859 | UMP [cytosol] → UMP [endoplasmic reticulum] | several | - | - | - Closed in the default model.
MAR04879 | UDP-glucose [cytosol] + UMP [endoplasmic reticulum] → UDP-glucose [endoplasmic reticulum] + UMP [cytosol] | several | - | - | 9759482 Closed in the default model.
MAR04878 | UDP-glucose [cytosol] ⇌ UDP-glucose [endoplasmic reticulum] | several | - | - | 7050120
MAR04881 | UDP-N-acetylglucosamine [cytosol] + UMP [endoplasmic reticulum] → UDP-N-acetylglucosamine [endoplasmic reticulum] + UMP [cytosol] | several | - | SLC35D2 or SLC35D2-HSD17B3 | 12759756, 17466261, 9759482 Closed in the default model.
MAR06385 | UDP-galactose [cytosol] + UMP [endoplasmic reticulum] → UDP-galactose [endoplasmic reticulum] + UMP [cytosol] | several | - | SLC35A2 | 12759756
MAR04892 | H2O [cytosol] ⇌ H2O [Golgi apparatus] | several | - | - | -
MAR04955 | disialyl-T antigen [Golgi apparatus] → disialyl-T antigen [cytosol] | several | - | - | - Closed in the default model.
MAR07173 | disialyl-T antigen [cytosol] → disialyl-T antigen [extracellular] | several | - | - | - Closed in the default model.
MAR07201 | Xyl-L-Ser-[protein] [endoplasmic reticulum] → Xyl-L-Ser-[protein] [Golgi apparatus] | several | - | - | -
MAR07431 | [protein]-L-serine [cytosol] → [protein]-L-serine [Golgi apparatus] | several | - | - | - Closed in the default model.
MAR07437 | sialyl-Tn antigen [Golgi apparatus] → sialyl-Tn antigen [cytosol] | several | - | - | - Closed in the default model.
MAR07184 | sialyl-Tn antigen [cytosol] → sialyl-Tn antigen [extracellular] | several | - | - | - Closed in the default model.
MAR07693 | CMP [Golgi apparatus] + CMP-N-acetylneuraminate [cytosol] ⇌ CMP [cytosol] + CMP-N-acetylneuraminate [Golgi apparatus] | several | - | SLC35A1 | -
MAR07740 | PAPS [cytosol] ⇌ PAPS [Golgi apparatus] | several | - | SLC35B2 | -
MAR07743 | GDP [cytosol] + H+ [cytosol] ⇌ GDP [Golgi apparatus] + H+ [Golgi apparatus] | several | - | KPNA6 or XPO7 or XPO6 | -
MAR07793 | H+ [cytosol] ⇌ H+ [Golgi apparatus] | several | - | - | -
MAR08084 | cGMP [cytosol] → cGMP [Golgi apparatus] | several | - | - | - Closed in the default model.
MAR08086 | cAMP [cytosol] → cAMP [Golgi apparatus] | several | - | - | - Closed in the default model.
MAR08153 | gal-glcnac-gal-globoside [cytosol] → gal-glcnac-gal-globoside [Golgi apparatus] | several | - | - | - Closed in the default model.
MAR08157 | sialyl(1,3)-sialyl(2,6)-galactosylgloboside [cytosol] → sialyl(1,3)-sialyl(2,6)-galactosylgloboside [Golgi apparatus] | several | - | - | - Closed in the default model.
MAR08160 | sialyl(2,3)-sialyl(2,6)-galactosylgloboside [cytosol] → sialyl(2,3)-sialyl(2,6)-galactosylgloboside [Golgi apparatus] | several | - | - | - Closed in the default model.
MAR08163 | disialylgalactosylgloboside [cytosol] → disialylgalactosylgloboside [Golgi apparatus] | several | - | - | - Closed in the default model.
MAR08195 | beta-GalNAc-globoside [cytosol] → beta-GalNAc-globoside [Golgi apparatus] | several | - | - | - Closed in the default model.
MAR08199 | alpha-GalNAc-globoside [cytosol] ⇌ alpha-GalNAc-globoside [Golgi apparatus] | several | - | - | -
MAR08205 | D-galactosyl-N-acylsphingosine [cytosol] → D-galactosyl-N-acylsphingosine [Golgi apparatus] | several | - | - | - Closed in the default model.
MAR08207 | sulfatide galactocerebroside [cytosol] → sulfatide galactocerebroside [Golgi apparatus] | several | - | - | - Closed in the default model.
MAR08213 | digalactosylceramidesulfate [cytosol] → digalactosylceramidesulfate [Golgi apparatus] | several | - | - | - Closed in the default model.
MAR08215 | digalactosylceramide [cytosol] → digalactosylceramide [Golgi apparatus] | several | - | - | - Closed in the default model.
MAR08222 | fucosyl-galactosylgloboside [cytosol] → fucosyl-galactosylgloboside [Golgi apparatus] | several | - | - | - Closed in the default model.
MAR08230 | 9-O-acetylated-GD3 [cytosol] → 9-O-acetylated-GD3 [Golgi apparatus] | several | - | - | - Closed in the default model.
MAR08232 | 9-O-acetylated-GT3 [cytosol] → 9-O-acetylated-GT3 [Golgi apparatus] | several | - | - | - Closed in the default model.
MAR08241 | SM pool [cytosol] ⇌ SM pool [Golgi apparatus] | several | - | - | -
Vesicle Transport of Sphingomyelin from Golgi to Extracellular | SM pool [Golgi apparatus] → SM pool [extracellular] | several | - | - | - Closed in the default model.
Endocytosis of Sphingomyelin | ATP [lysosome] + H2O [lysosome] + SM pool [extracellular] → ADP [lysosome] + H+ [lysosome] + Pi [lysosome] + SM pool [lysosome] | several | - | - | - Closed in the default model.
MAR08252 | galgalgalthcrm heparan sulfate [cytosol] → galgalgalthcrm heparan sulfate [Golgi apparatus] | several | - | - | - Closed in the default model.
MAR08265 | fucacgalfucgalacglcgalgluside heparan sulfate [cytosol] → fucacgalfucgalacglcgalgluside heparan sulfate [Golgi apparatus] | several | - | - | - Closed in the default model.
MAR08269 | fucgalfucgalacglcgalgluside heparan sulfate [cytosol] → fucgalfucgalacglcgalgluside heparan sulfate [Golgi apparatus] | several | - | - | - Closed in the default model.
MAR08272 | glycolipid [cytosol] → glycolipid [Golgi apparatus] | several | - | - | - Closed in the default model.
MAR08282 | galfuc12gal14acglcgalgluside heparan sulfate [cytosol] → galfuc12gal14acglcgalgluside heparan sulfate [Golgi apparatus] | several | - | - | - Closed in the default model.
MAR08289 | type III A glycolipid [cytosol] → type III A glycolipid [Golgi apparatus] | several | - | - | - Closed in the default model.
MAR08296 | type IIIAb [cytosol] → type IIIAb [Golgi apparatus] | several | - | - | - Closed in the default model.
MAR08299 | galfucgalacglcgal14acglcgalgluside heparan sulfate [cytosol] → galfucgalacglcgal14acglcgalgluside heparan sulfate [Golgi apparatus] | several | - | - | - Closed in the default model.